AGORA2 Streptococcus agalactiae CCUG 44074: Peptide metabolism
Organism: Streptococcus agalactiae CCUG 44074
18 reactions and 3 genes.

- L-alanyl-L-aspartate + H2O ⇌ L-alanine + L-aspartate in the cytosol. Hydrolysis of L-alanyl-L-aspartate (EC 3.4.11.23), encoded by (SAG0069_RS116775 or QOR44_RS04050 [WP_000631567.1]) or SAG0069_RS118260.
- L-alanyl-L-glutamine + H2O ⇌ L-alanine + L-glutamine in the cytosol. Hydrolysis of L-alanyl-L-glutamine (EC 3.4.11.23), encoded by (QOR44_RS04050 [WP_000631567.1] or SAG0069_RS116775) or SAG0069_RS118260.
- L-alanyl-L-glutamate + H2O ⇌ L-alanine + L-glutamate in the cytosol. Hydrolysis of L-alanyl-L-glutamate (EC 3.4.11.23), encoded by (QOR44_RS04050 [WP_000631567.1] or SAG0069_RS116775) or SAG0069_RS118260.
- L-alanylglycine + H2O ⇌ L-alanine + Glycine in the cytosol. Hydrolysis of L-alanylglycine (EC 3.4.11.23), encoded by (QOR44_RS04050 [WP_000631567.1] or SAG0069_RS116775) or SAG0069_RS118260.
- L-alanyl-L-histidine + H2O ⇌ L-alanine + L-histidine in the cytosol. Hydrolysis of L-alanyl-L-histidine (EC 3.4.11.23), encoded by (SAG0069_RS116775 or QOR44_RS04050 [WP_000631567.1]) or SAG0069_RS118260.
- L-alanyl-L-leucine + H2O ⇌ L-alanine + L-leucine in the cytosol. Hydrolysis of L-alanyl-L-leucine (EC 3.4.11.23), encoded by (QOR44_RS04050 [WP_000631567.1] or SAG0069_RS116775) or SAG0069_RS118260.
- L-alanyl-L-threonine + H2O ⇌ L-alanine + L-threonine in the cytosol. Hydrolysis of L-alanyl-L-threonine (EC 3.4.11.23), encoded by (QOR44_RS04050 [WP_000631567.1] or SAG0069_RS116775) or SAG0069_RS118260.
- H2O + L-methionyl-L-alanine ⇌ L-alanine + L-methionine in the cytosol. Hydrolysis of L-methionyl-L-alanine (EC 3.4.11.23), encoded by (QOR44_RS04050 [WP_000631567.1] or SAG0069_RS116775) or SAG0069_RS118260.
- Glycyl-L-methionine + H2O ⇌ Glycine + L-methionine in the cytosol. Hydrolysis of Glycyl-L-methionine (EC 3.4.11.23), encoded by (SAG0069_RS116775 or QOR44_RS04050 [WP_000631567.1]) or SAG0069_RS118260.
- Glycyl-L-asparagine + H2O ⇌ L-asparagine + Glycine in the cytosol. Hydrolysis of Glycyl-L-asparagine (EC 3.4.11.23), encoded by (QOR44_RS04050 [WP_000631567.1] or SAG0069_RS116775) or SAG0069_RS118260.
- Glycyl-L-aspartate + H2O ⇌ L-aspartate + Glycine in the cytosol. Hydrolysis of Glycyl-L-aspartate (EC 3.4.11.23), encoded by (QOR44_RS04050 [WP_000631567.1] or SAG0069_RS116775) or SAG0069_RS118260.
- Glycyl-L-glutamine + H2O ⇌ L-glutamine + Glycine in the cytosol. Hydrolysis of Glycyl-L-glutamine (EC 3.4.11.23), encoded by (SAG0069_RS116775 or QOR44_RS04050 [WP_000631567.1]) or SAG0069_RS118260.
- Glycyl-L-glutamate + H2O ⇌ L-glutamate + Glycine in the cytosol. Hydrolysis of Glycyl-L-glutamate (EC 3.4.11.23), encoded by (QOR44_RS04050 [WP_000631567.1] or SAG0069_RS116775) or SAG0069_RS118260.
- Glycylleucine + H2O ⇌ Glycine + L-leucine in the cytosol. Hydrolysis of Glycylleucine (EC 3.4.11.2), encoded by (QOR44_RS04050 [WP_000631567.1] or SAG0069_RS116775) or SAG0069_RS118260.
- Glycylphenylalanine + H2O ⇌ Glycine + L-phenylalanine in the cytosol. Hydrolysis of Glycylphenylalanine (EC 3.4.11.2), encoded by (QOR44_RS04050 [WP_000631567.1] or SAG0069_RS116775) or SAG0069_RS118260.
- Glycylproline + H2O ⇌ Glycine + L-proline in the cytosol. Hydrolysis of Prolylglycine (EC 3.4.13.18), encoded by (SAG0069_RS116775 or QOR44_RS04050 [WP_000631567.1]) or SAG0069_RS118260.
- Glycyl-L-tyrosine + H2O ⇌ Glycine + L-tyrosine in the cytosol. Hydrolysis of Glycyl-L-tyrosine (EC 3.4.11.23), encoded by (SAG0069_RS116775 or QOR44_RS04050 [WP_000631567.1]) or SAG0069_RS118260.
- Gly-Cys + H2O → L-cysteine + Glycine in the cytosol. Gly-Cys aminopeptidase, encoded by (QOR44_RS04050 [WP_000631567.1] or SAG0069_RS116775) or SAG0069_RS118260.